Murein Biosynthesis in an organism or community that the file does not name
Subsystem of SRR9274978.asm1 (Gibbons-Lab/2021_microbiome_course_data), a genome-scale metabolic model of an organism or community that the file does not name. It holds 4 reactions and 5 genes.
The model file names no subsystems; reactions are grouped by the subsystem or pathway that their identifiers have in BiGG, VMH, KEGG or MetaCyc, so a group may be only a fragment of its pathway.

reaction | equation | compartment | EC | gene rule | PMID
N-Acetylneuraminate pyruvate-lyase | N-Acetyl-D-mannosamine + H2O + Phosphoenolpyruvate ⇌ N-Acetylneuraminate + Phosphate | cytosol | 2.5.1.56 | - | -
Murein polymerizing transglycosylase | 2 Undecaprenyl-diphospho-N-acetylmuramoyl-(N-acetylglucosamine)-L-ala-D-glu-meso-2,6-diaminopimeloyl-D-ala-D-ala [cytosol] → 2 H+ [cytosol] + Two linked disacharide pentapeptide murein units (uncrosslinked, middle of chain) [periplasm] + 2 Undecaprenyl diphosphate [cytosol] | several | - | k141_100_225 or k141_100_230 or k141_103_41 or k141_104_174 or (k141_100_225 and k141_103_41) or (k141_100_225 and k141_104_174) | -
Murein crosslinking transpeptidase 1A:(A2pm->D-ala) (periplasm) | Two linked disacharide pentapeptide murein units (uncrosslinked, middle of chain) → D-Alanine + Two disacharide linked murein units, pentapeptide crosslinked tetrapeptide (A2pm->D-ala) (middle of chain) | periplasm | - | k141_100_230 or k141_103_41 or k141_104_174 or k141_104_48 or (k141_103_41 and k141_104_48) | -
Murein L,D-carboxypeptidase (murein5px4p) (periplasm) | H2O + Two disacharide linked murein units, pentapeptide crosslinked tetrapeptide (A2pm->D-ala) (middle of chain) → D-Alanyl-D-alanine + Two disacharide linked murein units, tripeptide crosslinked tetrapeptide (A2pm->D-ala) (middle of chain) | periplasm | 3.4.17.13 | - | -